A KEGG organism pathway
Organism: Escherichia coli O103:H2 12009 (EHEC) (Prokaryotes > Bacteria > Enterobacteria > Escherichia)
Projected from a reference pathway through KEGG orthologs, so not all of it need apply to this organism.

## Interactions and regulation (reference wiring, genes placed by orthology)
* Key: -> activation, -| inhibition, => induced expression, =| repressed expression, --- binding, -+- dissociation, ..> indirect effect, -/- lost interaction, ... state change.
* iscS -> sseA
* iscS -> yhhP
* yhhP -> yheN
* yheN -> yheM; yccK
* yccK -> trmU (binding/association)
* moaD --- moeB
* moaD -> moaE
* ynjE is linked to iscS (relation type not given)
* iscS -> moeB
* yheL -> yheM
* iscS -> thiI
* thiI --- thiF
* thiS -> thiF

## Genes
* iscS (ECO103_3047): cysteine desulfurase (tRNA sulfurtransferase), PLP-dependent [K04487; EC 2.8.1.7]
* sseA (ECO103_3038): 3-mercaptopyruvate sulfurtransferase [K01011; EC 2.8.1.1, 2.8.1.2]
* yhhP (ECO103_4190): conserved hypothetical protein [K04085; EC 2.8.1.-]
* yheL (ECO103_4061): predicted intracellular sulfur oxidation protein [K07237]
* yheM (ECO103_4062): predicted intracellular sulfur oxidation protein [K07236]
* yheN (ECO103_4063): predicted intracellular sulfur oxidation protein [K07235; EC 2.8.1.-]
* yccK (ECO103_1015): predicted sulfite reductase subunit [K11179; EC 2.8.1.-]
* trmU (ECO103_1257): tRNA (5-methylaminomethyl-2-thiouridylate)-methyltransferase [K00566; EC 2.8.1.13]
* moaE (ECO103_0820): molybdopterin synthase, large subunit [K03635; EC 2.8.1.12]
* moaA (ECO103_0816): molybdopterin biosynthesis protein A [K03639; EC 4.1.99.22]
* moaD (ECO103_0819): molybdopterin synthase, small subunit [K03636]
* ynjE (ECO103_1950): predicted thiosulfate sulfur transferase [K21028; EC 2.8.1.11]
* moeB (ECO103_0870): molybdopterin synthase sulfurylase [K21029; EC 2.7.7.80]
* moaC (ECO103_0818): molybdopterin biosynthesis protein C [K03637; EC 4.6.1.17]
* mog (ECO103_0010): predicted molybdochelatase [K03831; EC 2.7.7.75]
* moaB (ECO103_0817): molybdopterin biosynthesis protein B [K03638; EC 2.7.7.75]
* thiI (ECO103_0397): sulfurtransferase [K03151; EC 2.8.1.4]
* thiS (ECO103_4740): sulfur carrier protein [K03154]
* thiF (ECO103_4741): thiamin biosynthesis protein ThiF [K03148; EC 2.7.7.73]

Name of this pathway: Sulfur relay system - Escherichia coli O103:H2 12009 (EHEC)
KEGG pathway eoh04122
Class: Genetic Information Processing > Folding, sorting and degradation
